Cardiolipin Biosynthesis CL(13:0/i-14:0/16:0/24:0) (SMP0624712)

Organism: Rattus norvegicus
Category: Metabolite Pathway / Metabolic
Propagated by homology from SMP0197420

Description:
Cardiolipin (CL) is an important component of the inner mitochondrial membrane where it constitutes about 20% of the total lipid composition. It is essential for the optimal function of numerous enzymes that are involved in mitochondrial energy metabolism (Wikipedia). Cardiolipin biosynthesis occurs mainly in the mitochondria, but there also exists an alternative synthesis route for CDP-diacylglycerol that takes place in the endoplasmic reticulum. This second route may supplement this pathway. All membrane-localized enzymes are coloured dark green in the image. First, dihydroxyacetone phosphate (or glycerone phosphate) from glycolysis is used by the cytosolic enzyme glycerol-3-phosphate dehydrogenase [NAD(+)] to synthesize sn-glycerol 3-phosphate. Second, the mitochondrial outer membrane enzyme glycerol-3-phosphate acyltransferase esterifies an acyl-group to the sn-1 position of sn-glycerol 3-phosphate to form 1-acyl-sn-glycerol 3-phosphate (lysophosphatidic acid or LPA). Third, the enzyme 1-acyl-sn-glycerol-3-phosphate acyltransferase converts LPA into phosphatidic acid (PA or 1,2-diacyl-sn-glycerol 3-phosphate) by esterifying an acyl-group to the sn-2 position of the glycerol backbone. PA is then transferred to the inner mitochondrial membrane to continue cardiolipin synthesis. Fourth, magnesium-dependent phosphatidate cytidylyltransferase catalyzes the conversion of PA into CDP-diacylglycerol. Fifth, CDP-diacylglycerol--glycerol-3-phosphate 3-phosphatidyltransferase synthesizes phosphatidylglycerophosphate (PGP). Sixth, phosphatidylglycerophosphatase and protein-tyrosine phosphatase dephosphorylates PGP to form phosphatidylglycerol (PG). Last, cardiolipin synthase catalyzes the synthesis of cardiolipin by transferring a phosphatidyl group from a second CDP-diacylglycerol to PG. It requires a divalent metal cation cofactor.

References:
PMID 15057822, PMID 22673903, PMID 15489334, PMID 15632090